One subsystem of Lactobacillus brevis subsp gravesensis ATCC 27305 (princebaban11-AxcGod/Cognibiota_Insilico), a genome-scale metabolic model of Levilactobacillus brevis: 3 reactions and 4 genes.
The model file names no subsystems; reactions are grouped by the subsystem or pathway that their identifiers have in BiGG, VMH, KEGG or MetaCyc, so a group may be only a fragment of its pathway.

1. UDP-N-acetyl-D-glucosamine 2-epimerase (Hydrolysis), EC 3.2.1.183, 5.1.3.14, 5.1.3.7
   Water + UDP-N-acetyl-alpha-D-glucosamine(2-) <=> N-acetyl-D-mannosamine + Proton + UDP  (cytosol)
   Genes: 525310.3.peg.1878

2. UDP-N-acetylglucosamine 1-carboxyvinyltransferase (EC 2.5.1.7)
   Phosphoenolpyruvate + UDP-N-acetyl-alpha-D-glucosamine(2-) <=> Hydrogenphosphate + UDP-N-acetyl-3-O-(1-carboxyvinyl)-D-glucosamine  (cytosol)
   Genes: 525310.3.peg.2016 or 525310.3.peg.2697

3. Beta-1,4-N-acetylmannosaminyltransferase
   UDP-N-acetyl-D-mannosamine + Undecaprenyl diphospho-N-acetyl-glucosamine <=> N-Acetyl-beta-D-mannosaminyl-1,4-N-acetyl-D- glucosaminyldiphosphoundecaprenol + Proton + UDP  (cytosol)
   Genes: 525310.3.peg.2617

Subsystem: Aminosugar metabolism